Glycolysis / Gluconeogenesis in Bacillus cereus ATCC 14579
Subsystem of KBase model GCF_000007825.1, a genome-scale metabolic model of Bacillus cereus ATCC 14579. It holds 21 reactions and 30 genes.
The model file names no subsystems; reactions are grouped by the subsystem or pathway that their identifiers have in BiGG, VMH, KEGG or MetaCyc, so a group may be only a fragment of its pathway.

- ATP + Oxaloacetate → ADP + CO2 + Phosphoenolpyruvate in the cytosol. ATP:oxaloacetate carboxy-lyase (transphosphorylating;phosphoenolpyruvate-forming) (EC 4.1.1.49), encoded by BC4762.
- ATP + Pyruvate ⇌ ADP + Phosphoenolpyruvate + H+ in the cytosol. ATP:pyruvate 2-O-phosphotransferase (EC 2.7.1.40), encoded by BC3323 and BC4599.
- 2-Phospho-D-glycerate ⇌ H2O + Phosphoenolpyruvate in the cytosol. 2-phospho-D-glycerate hydro-lyase (phosphoenolpyruvate-forming) (EC 4.2.1.11), encoded by BC5135.
- H2O + Salicin-6P → beta-D-Glucose 6-phosphate + Saligenin in the cytosol. Salicin 6-phosphate glucohydrolase (EC 3.2.1.86), encoded by BC5209.
- beta-D-Glucose 6-phosphate ⇌ D-fructose-6-phosphate in the cytosol. beta-D-Glucose 6-phosphate ketol-isomerase (EC 5.3.1.9), encoded by BC4898.
- ATP + beta-D-Glucose ⇌ ADP + H+ + beta-D-Glucose 6-phosphate in the cytosol. ATP:beta-D-glucose 6-phosphotransferase (EC 2.7.1.1, 2.7.1.2), encoded by BC4260.
- D-glucose-6-phosphate ⇌ beta-D-Glucose 6-phosphate in the cytosol. alpha-D-Glucose 6-phosphate ketol-isomerase (EC 5.1.3.15, 5.3.1.9), encoded by BC4898.
- NAD + L-Lactate ⇌ NADH + Pyruvate + H+ in the cytosol. (S)-Lactate:NAD+ oxidoreductase (EC 1.1.1.27), encoded by BC4870 and BC4996 and BC1924.
- Pyruvate + TPP + H+ → CO2 + 2-Hydroxyethyl-ThPP in the cytosol. pyruvate:thiamin diphosphate acetaldehydetransferase (decarboxylating) (EC 1.2.4.1, 2.2.1.6, 4.1.1.1), encoded by BC2433 or (BC1398 and BC1777) or BC0883 or (BC3973 and BC3972).
- Lipoamide + 2-Hydroxyethyl-ThPP ⇌ TPP + S-Acetyldihydrolipoamide in the cytosol. 2-(alpha-Hydroxyethyl)thiamine diphosphate:lipoamide (EC 1.2.4.1), encoded by BC3973 and BC3972.
- TPP + Acetaldehyde ⇌ 2-Hydroxyethyl-ThPP in the cytosol. rxn00544 (EC 4.1.1.1), encoded by BC2433.
- Acetyl-CoA + Dihydrolipoamide ⇌ CoA + S-Acetyldihydrolipoamide in the cytosol. acetyl-CoA:enzyme N6-(dihydrolipoyl)lysine S-acetyltransferase (EC 2.3.1.12), encoded by BC3971 or BC2777.
- ADPglucose + glycogen(n-1) ⇌ ADP + Glycogen in the cytosol. glycogen synthase (ADPGlc) (EC 2.4.1.21), encoded by BC4864.
- H2O + Arbutin-6P → Quinol + beta-D-Glucose 6-phosphate in the cytosol. Arbutin 6-phosphate glucohydrolase (EC 3.2.1.86), encoded by BC5209.
- 2-Phospho-D-glycerate ⇌ 3-Phosphoglycerate in the cytosol. 2-Phospho-D-glycerate 2,3-phosphomutase (EC 5.4.2.1, 5.4.2.11, 5.4.2.12), encoded by BC2435 or BC5136.
- NAD + Ethanol ⇌ NADH + H+ + Acetaldehyde in the cytosol. Ethanol:NAD+ oxidoreductase (EC 1.1.1.1, 1.1.1.71), encoded by BC2660 and BC4365 and BC2220.
- H2O + NAD + Acetaldehyde → NADH + Acetate + 2 H+ in the cytosol. Acetaldehyde:NAD+ oxidoreductase (EC 1.2.1.3, 1.2.1.5), encoded by BC3555 and BC1285.
- ATP + CoA + Acetate ⇌ PPi + AMP + Acetyl-CoA + H+ in the cytosol. Acetate:CoA ligase (AMP-forming) (EC 6.2.1.1), encoded by BC4659.
- NAD + Phosphate + Glyceraldehyde3-phosphate ⇌ NADH + H+ + 1,3-Bisphospho-D-glycerate in the cytosol. D-Glyceraldehyde-3-phosphate:NAD+ oxidoreductase(phosphorylating) (EC 1.2.1.12, 1.2.1.59), encoded by BC5140.
- NADPH + H+ + 1,3-Bisphospho-D-glycerate → NADP + Phosphate + Glyceraldehyde3-phosphate in the cytosol. D-Glyceraldehyde-3-phosphate:NADP+ oxidoreductase(phosphorylating) (EC 1.2.1.13, 1.2.1.59), encoded by BC4583.
- H2O + NADP + Glyceraldehyde3-phosphate → NADPH + 2 H+ + 3-Phosphoglycerate in the cytosol. D-glyceraldehyde 3-phosphate:NADP+ oxidoreductase (EC 1.2.1.9), encoded by BC0868.

Genes: BC4762, BC3973, BC3972, BC2433, BC3323, BC4599, BC5209, BC5140, BC3555, BC1285, BC4898, BC4870, BC4996, BC1924, BC4864, BC3971, BC2777, BC4260, BC2435, BC5136, BC2660, BC4365, BC2220, BC1398, BC1777, BC0883, BC5135, BC4659, BC4583, BC0868